Path2Models BMID000000142718: Terpenoid backbone biosynthesis
Organism: Cylindrospermum stagnale PCC 7417
18 reactions and 12 genes.
The model assigns no subsystems; reactions are grouped by the KEGG pathway of their KEGG reaction, so a group may be only a fragment of its pathway. Arrows are two-way because the pipeline did not curate directions.

1. 1-Deoxy-D-xylulose-5-phosphate pyruvate-lyase (carboxylating) (MNXR1819_i), EC 2.2.1.7
   H(+) + pyruvate + D-glyceraldehyde 3-phosphate <=> CO(2) + 1-deoxy-D-xylulose 5-phosphate(2-)  (intracellular)
   Genes: Cylst_5713

2. 1-Deoxy-D-xylulose-5-phosphate isomeroreductase (MNXR1818_i), EC 1.1.1.267
   H(+) + NADPH + 1-deoxy-D-xylulose 5-phosphate(2-) <=> 2-C-methyl-D-erythritol 4-phosphate(2-) + NADP(+)  (intracellular)
   Genes: Cylst_5017

3. CTP: 2-C-Methyl-D-erythritol 4-phosphate cytidylyltransferase (MNXR3483_i), EC 2.7.7.60
   H(+) + diphosphate(3-) + 4-CDP-2-C-methyl-D-erythritol(2-) <=> H(+) + 2-C-methyl-D-erythritol 4-phosphate(2-) + CTP(3-)  (intracellular)
   Genes: Cylst_4312

4. dimethyallyl diphosphate:NADP+ oxidoreductase (MNXR57608_i), EC 1.17.1.2
   Dimethylallyl diphosphate + H2O + NADP(+) <=> H(+) + NADPH + 1-hydroxy-2-methyl-2-(E)-butenyl 4-diphosphate  (intracellular)
   Genes: Cylst_0576

5. (E)-4-hydroxy-3-methylbut-2-en-1-yl-diphosphate:oxidized ferredoxin oxidoreductase (hydrating) (MNXR57061_i), EC 1.17.7.1
   H(+) + 2-C-methyl-D-erythritol 2,4-cyclic diphosphate(2-) + 2 reduced ferredoxin <=> 2 oxidized ferredoxin + H2O + 1-hydroxy-2-methyl-2-(E)-butenyl 4-diphosphate  (intracellular)
   Genes: Cylst_4298

6. R08210 (MNXR55241_i), EC 1.17.1.2
   Dimethylallyl diphosphate + H2O + NAD(+) <=> H(+) + NADH(2-) + 1-hydroxy-2-methyl-2-(E)-butenyl 4-diphosphate  (intracellular)
   Genes: Cylst_0576

7. isopentenyl-diphosphate:NAD(P)+ oxidoreductase (MNXR57060_i), EC 1.17.1.2
   H2O + NADP(+) + Isopentenyl diphosphate <=> H(+) + NADPH + 1-hydroxy-2-methyl-2-(E)-butenyl 4-diphosphate  (intracellular)
   Genes: Cylst_0576

8. isopentenyl-diphosphate:NAD+ oxidoreductase (MNXR55660_i), EC 1.17.1.2
   H2O + NAD(+) + Isopentenyl diphosphate <=> H(+) + NADH(2-) + 1-hydroxy-2-methyl-2-(E)-butenyl 4-diphosphate  (intracellular)
   Genes: Cylst_0576

9. geranylgeranyl reductase (MNXR56321_i), EC 1.3.1.83
   H(+) + Geranylgeranyl diphosphate + 3 NADPH <=> 3 NADP(+) + Phytyl diphosphate  (intracellular)
   Genes: Cylst_2521

10. ATP:4-(Cytidine 5'-diphospho)-2-C-methyl-D-erythritol 2-phosphotransferase (MNXR1102_i), EC 2.7.1.148
   H(+) + 4-CDP-2-C-methyl-D-erythritol 2-phosphate + ADP <=> 4-CDP-2-C-methyl-D-erythritol(2-) + ATP  (intracellular)
   Genes: Cylst_1879

11. 2-Phospho-4-(cytidine 5'-diphospho)-2-C-methyl-D-erythritol CMP-lyase (cyclizing) (MNXR3474_i), EC 4.6.1.12
   4-CDP-2-C-methyl-D-erythritol 2-phosphate <=> 2-C-methyl-D-erythritol 2,4-cyclic diphosphate(2-) + CMP  (intracellular)
   Genes: Cylst_5124

12. Isopentenyl-diphosphate delta3-delta2-isomerase (MNXR55657_i), EC 5.3.3.2
   Dimethylallyl diphosphate <=> Isopentenyl diphosphate  (intracellular)
   Genes: Cylst_2218

13. GPPSYN-RXN (MNXR55238_i), EC 2.5.1.1, 2.5.1.10, 2.5.1.29
   Dimethylallyl diphosphate + Isopentenyl diphosphate <=> Geranyl diphosphate + diphosphate(3-)  (intracellular)
   Genes: Cylst_1607

14. Geranyl-diphosphate:isopentenyl-diphosphate geranyltrans-transferase (MNXR55607_i), EC 2.5.1.1, 2.5.1.10, 2.5.1.29
   Geranyl diphosphate + Isopentenyl diphosphate <=> diphosphate(3-) + Farnesyl diphosphate  (intracellular)
   Genes: Cylst_1607

15. (2E,6E)-farnesyl-diphosphate:isopentenyl-diphosphate cistransferase (adding 8 isopentenyl units) (MNXR55990_i), EC 2.5.1.31
   Farnesyl diphosphate + 8 Isopentenyl diphosphate <=> 8 diphosphate(3-) + Undecaprenyl diphosphate  (intracellular)
   Genes: Cylst_1125

16. trans,trans-Farnesyl-diphosphate:isopentenyl-diphosphate farnesyltranstransferase (MNXR55435_i), EC 2.5.1.29
   Farnesyl diphosphate + Isopentenyl diphosphate <=> diphosphate(3-) + Geranylgeranyl diphosphate  (intracellular)
   Genes: Cylst_1607

17. geranylgeranyl-diphosphate:isopentenyl-diphosphate transtransferase (adding 5 isopentenyl units) (MNXR57408_i), EC 2.5.1.85
   H(+) + Geranylgeranyl diphosphate + 5 Isopentenyl diphosphate <=> 5 diphosphate(3-) + Solanesyl diphosphate  (intracellular)
   Genes: Cylst_4885

18. geranyl-diphosphate:isopentenyl-diphosphate transtransferase (adding 7 isopentenyl units) (MNXR57407_i), EC 2.5.1.84
   H(+) + Geranyl diphosphate + 7 Isopentenyl diphosphate <=> 7 diphosphate(3-) + Solanesyl diphosphate  (intracellular)
   Genes: Cylst_4885

Genes: Cylst_5713, Cylst_5017, Cylst_4312, Cylst_1879, Cylst_5124, Cylst_4298, Cylst_0576, Cylst_2218, Cylst_1607, Cylst_1125, Cylst_2521, Cylst_4885